AGORA2 Bacteroides faecis MAJ27: Urea cycle
Organism: Bacteroides faecis MAJ27
9 reactions and 8 genes.

reaction | equation | compartment | EC | gene rule | PMID
N-acetylglutamate synthase | Acetyl-CoA + L-glutamate -> N-acetyl-L-glutamate(2-) + Coenzyme A + proton | cytosol | 2.3.1.1 | 1077285.3.1221_3.peg | -
Acetylornithine deacetylase, reversible | N(2)-acetyl-L-ornithine + Water <-> Acetate + Ornithine | cytosol | 3.5.1.14, 3.5.1.16 | 1077285.3.1218_8.peg | -
L Citrulline N5 carbamoyldihydrolase | L-citrulline + Water + 2 proton <-> Carbon dioxide + Ammonium + Ornithine | cytosol | - | g.23927.CDS.1966 | -
ornithine carbamoyltransferase | Carbamoyl phosphate + Ornithine <-> L-citrulline + proton + hydrogenphosphate | cytosol | 2.1.3.3 | 1077285.3.1185_22.peg | -
Ornithine Decarboxylase | proton + Ornithine -> Carbon dioxide + Putrescine | cytosol | 4.1.1.17 | g.23927.CDS.3542 | -
N-acetyl-g-glutamyl-phosphate reductase | 2-acetamido-5-oxopentanoate + Nicotinamide adenine dinucleotide phosphate + hydrogenphosphate <-> N-acetyl-L-gamma-glutamyl phosphate(3-) + proton + Nicotinamide adenine dinucleotide phosphate - reduced | cytosol | 1.2.1.38 | 1077285.3.914_5.peg | -
Arginase | L-arginine + Water -> Ornithine + Urea | cytosol | 3.5.3.1 | g.23927.CDS.2716 | -
L-Glutamate 5-Semialdehyde Dehydratase (Spontaneous) | L-Glutamate 5-semialdehyde -> 1-Pyrroline-5-carboxylate + Water + proton | cytosol | - | - | -
2-Oxoglutaramate Amidohydrolase | 2-oxoglutaramate + Water -> 2-Oxoglutarate + Ammonium | cytosol | 3.5.1.111, 3.5.1.3 | g.23927.CDS.1557 | -